Pathway: Porphyrin metabolism - Citrobacter amalonaticus FDAARGOS_165
KEGG pathway caf00860
Organism: Citrobacter amalonaticus FDAARGOS_165 (Prokaryotes > Bacteria > Enterobacteria > Citrobacter)
Derived from the reference map by orthology, which does not show that the pathway is active here.
Only part of this genome's gene assignments is listed here.
Class: Metabolism > Metabolism of cofactors and vitamins

Porphyrins are a group of chemical compounds with the backbone ring structure consisting of four linked pyrrole units. Metal complexes of porphyrins, as well as those of corrinoids with the one-carbon shorter ring structure, play important biological roles. They include iron-containing heme, magnesium-containing chlorophyll, nickel-containing coenzyme F430 and cobalt-containing cobamide (such as vitamin B12 coenzyme) as shown in this map.

Heme biosynthesis, plants and bacteria, glutamate => heme (module M00121, complete in this genome):
Step 1: L-Glutamate => L-Glutamyl-tRNA(Glu). tRNA(Glu) + L-Glutamate + ATP <=> L-Glutamyl-tRNA(Glu) + Diphosphate + AMP (R05578, EC 6.1.1.17). Catalysed by glutamyl-tRNA synthetase: AL524_10090.
Step 2: L-Glutamyl-tRNA(Glu) => (S)-4-Amino-5-oxopentanoate. L-Glutamyl-tRNA(Glu) + NADPH + H+ <=> (S)-4-Amino-5-oxopentanoate + tRNA(Glu) + NADP+ (R04109, EC 1.2.1.70). Catalysed by glutamyl-tRNA reductase: AL524_13900.
Step 3: (S)-4-Amino-5-oxopentanoate => 5-Aminolevulinate. 5-Aminolevulinate <=> (S)-4-Amino-5-oxopentanoate (R02272, EC 5.4.3.8). Catalysed by glutamate-1-semialdehyde 2,1-aminomutase: hemL (AL524_21685).
Step 4: 5-Aminolevulinate => Porphobilinogen. 2 5-Aminolevulinate <=> Porphobilinogen + 2 H2O (R00036, EC 4.2.1.24). Catalysed by porphobilinogen synthase: AL524_21125.
Step 5: Porphobilinogen => Hydroxymethylbilane. 4 Porphobilinogen + H2O <=> Hydroxymethylbilane + 4 Ammonia (R00084, EC 2.5.1.61). Catalysed by hydroxymethylbilane synthase: AL524_03505.
Step 6: Hydroxymethylbilane => Uroporphyrinogen III. Hydroxymethylbilane <=> Uroporphyrinogen III + H2O (R03165, EC 4.2.1.75). Catalysed by uroporphyrinogen-III synthase: AL524_03500.
Step 7: Uroporphyrinogen III => Coproporphyrinogen III. Uroporphyrinogen III <=> Coproporphyrinogen III + 4 CO2 (R03197, EC 4.1.1.37). Catalysed by uroporphyrinogen decarboxylase: AL524_04775.
Step 8: Coproporphyrinogen III => Protoporphyrinogen IX. Coproporphyrinogen III + Oxygen <=> Protoporphyrinogen IX + 2 CO2 + 2 H2O (R03220, EC 1.3.3.3). Catalysed by coproporphyrinogen III oxidase: AL524_09885. Alternatively: Coproporphyrinogen III + 2 S-Adenosyl-L-methionine <=> Protoporphyrinogen IX + 2 CO2 + 2 L-Methionine + 2 5'-Deoxyadenosine (R06895, EC 1.3.98.3). Catalysed by oxygen-independent coproporphyrinogen III oxidase: hemN (AL524_03775).
Step 9: Protoporphyrinogen IX => Protoporphyrin. Protoporphyrinogen IX + 3 Quinone <=> Protoporphyrin + 3 Hydroquinone (R09489, EC 1.3.5.3). Catalysed by menaquinone-dependent protoporphyrinogen oxidase: AL524_03700.
Step 10: Protoporphyrin => Heme. Protoporphyrin + Fe2+ <=> Heme + 2 H+ (R00310, EC 4.98.1.1). Catalysed by protoporphyrin/coproporphyrin ferrochelatase: AL524_20510.

Cobalamin biosynthesis, cobyrinate a,c-diamide => cobalamin (module M00122, complete in this genome):
Step 1: Cob(II)yrinate a,c diamide => Adenosyl cobyrinate a,c diamide. 2 ATP + 2 Cob(II)yrinate a,c diamide + [Reduced NADPH---hemoprotein reductase] <=> 2 Triphosphate + 2 Adenosyl cobyrinate a,c diamide + [Oxidized NADPH---hemoprotein reductase] (R12184, EC 2.5.1.17). Catalysed by cob(I)alamin adenosyltransferase: cobO (AL524_14195), cobO (AL524_19030).
Step 2: Adenosyl cobyrinate a,c diamide => Adenosyl cobyrinate hexaamide. Adenosyl cobyrinate a,c diamide + 4 L-Glutamine + 4 ATP + 4 H2O <=> Adenosyl cobyrinate hexaamide + 4 L-Glutamate + 4 Orthophosphate + 4 ADP (R05225, EC 6.3.5.10). Catalysed by adenosylcobyric acid synthase: AL524_12380.
Step 3: Adenosyl cobyrinate hexaamide => Adenosyl cobinamide. ATP + Adenosyl cobyrinate hexaamide + (R)-1-Aminopropan-2-ol <=> ADP + Orthophosphate + Adenosyl cobinamide (R07302, EC 6.3.1.10). Catalysed by adenosylcobinamide-phosphate synthase: AL524_12300.
Step 4: Adenosyl cobinamide => Adenosyl cobinamide phosphate. Adenosyl cobinamide + ATP <=> Adenosyl cobinamide phosphate + ADP (R05221, EC 2.7.1.156). Catalysed by adenosylcobinamide kinase / adenosylcobinamide-phosphate guanylyltransferase: AL524_12385. Alternatively: Adenosyl cobinamide + GTP <=> Adenosyl cobinamide phosphate + GDP (R06558, EC 2.7.1.156). Catalysed by adenosylcobinamide kinase / adenosylcobinamide-phosphate guanylyltransferase: AL524_12385.
- Alternative to steps 3-4: Adenosyl cobyrinate hexaamide => Adenosyl cobinamide phosphate. Adenosyl cobyrinate hexaamide + D-1-Aminopropan-2-ol O-phosphate + ATP <=> Adenosyl cobinamide phosphate + ADP + Orthophosphate (R06529, EC 6.3.1.10). Catalysed by adenosylcobinamide-phosphate synthase: AL524_12300.
Step 5: Adenosyl cobinamide phosphate => Adenosine-GDP-cobinamide. Adenosyl cobinamide phosphate + GTP <=> Adenosine-GDP-cobinamide + Diphosphate (R05222, EC 2.7.7.62). Catalysed by adenosylcobinamide kinase / adenosylcobinamide-phosphate guanylyltransferase: AL524_12385.
Step 6: New starting compound: Dimethylbenzimidazole => N1-(5-Phospho-alpha-D-ribosyl)-5,6-dimethylbenzimidazole. Nicotinate D-ribonucleotide + Dimethylbenzimidazole <=> Nicotinate + N1-(5-Phospho-alpha-D-ribosyl)-5,6-dimethylbenzimidazole + H+ (R04148, EC 2.4.2.21). Catalysed by nicotinate-nucleotide--dimethylbenzimidazole phosphoribosyltransferase: cobT (AL524_12395).
Step 7: N1-(5-Phospho-alpha-D-ribosyl)-5,6-dimethylbenzimidazole => alpha-Ribazole. N1-(5-Phospho-alpha-D-ribosyl)-5,6-dimethylbenzimidazole + H2O <=> alpha-Ribazole + Orthophosphate (R04594, EC 3.1.3.73). Catalysed by alpha-ribazole phosphatase: AL524_19450.
Step 8: Adenosine-GDP-cobinamide + alpha-Ribazole => Cobamide coenzyme. Cobamide coenzyme + GMP <=> Adenosine-GDP-cobinamide + alpha-Ribazole (R05223, EC 2.7.8.26). Catalysed by adenosylcobinamide-GDP ribazoletransferase: AL524_12390.

Siroheme biosynthesis, glutamyl-tRNA => siroheme (module M00846, complete in this genome):
Step 1: L-Glutamyl-tRNA(Glu) => (S)-4-Amino-5-oxopentanoate. Reaction R04109 (AL524_13900), as in step 2 of module M00121.
Step 2: (S)-4-Amino-5-oxopentanoate => 5-Aminolevulinate. Reaction R02272 (hemL), as in step 3 of module M00121.
Step 3: 5-Aminolevulinate => Porphobilinogen. Reaction R00036 (AL524_21125), as in step 4 of module M00121.
Step 4: Porphobilinogen => Hydroxymethylbilane. Reaction R00084 (AL524_03505), as in step 5 of module M00121.
Step 5: Hydroxymethylbilane => Uroporphyrinogen III. Reaction R03165 (AL524_03500), as in step 6 of module M00121.
Step 6: Uroporphyrinogen III => Precorrin 2. 2 S-Adenosyl-L-methionine + Uroporphyrinogen III <=> 2 S-Adenosyl-L-homocysteine + Precorrin 2 (R03194, EC 2.1.1.107). Catalysed by uroporphyrin-III C-methyltransferase / precorrin-2 dehydrogenase / sirohydrochlorin ferrochelatase: cobA (AL524_01040); uroporphyrin-III C-methyltransferase: cobA (AL524_19040); uroporphyrin-III C-methyltransferase: AL524_03495.
Step 7: Precorrin 2 => Sirohydrochlorin. Precorrin 2 + NAD+ <=> Sirohydrochlorin + NADH + H+ (R03947, EC 1.3.1.76). Catalysed by uroporphyrin-III C-methyltransferase / precorrin-2 dehydrogenase / sirohydrochlorin ferrochelatase: cobA.
Step 8: Sirohydrochlorin => Siroheme. Siroheme + 2 H+ <=> Fe2+ + Sirohydrochlorin (R02864, EC 4.99.1.4). Catalysed by uroporphyrin-III C-methyltransferase / precorrin-2 dehydrogenase / sirohydrochlorin ferrochelatase: cobA.

Cobalamin biosynthesis, anaerobic, uroporphyrinogen III => sirohydrochlorin => cobyrinate a,c-diamide (module M00924, partly present):
Step 1: Uroporphyrinogen III => Precorrin 2. Reaction R03194 (cobA, AL524_03495), as in step 6 of module M00846.
Step 2: Precorrin 2 => Sirohydrochlorin. Reaction R03947 (cobA), as in step 7 of module M00846.
Step 3: Sirohydrochlorin => Cobalt-sirohydrochlorin. Sirohydrochlorin + Cobalt ion <=> Cobalt-sirohydrochlorin + 2 H+ (R05807, EC 4.99.1.3). Catalysed by sirohydrochlorin cobaltochelatase: AL524_24890.
Step 4: Cobalt-sirohydrochlorin => Cobalt-factor III. Cobalt-sirohydrochlorin + S-Adenosyl-L-methionine <=> Cobalt-factor III + S-Adenosyl-L-homocysteine (R05808, EC 2.1.1.151). Catalysed by precorrin-2/cobalt-factor-2 C20-methyltransferase: AL524_12355.
Step 5: Cobalt-factor III => Cobalt-precorrin 4. S-Adenosyl-L-methionine + Cobalt-factor III + Reduced acceptor <=> S-Adenosyl-L-homocysteine + Cobalt-precorrin 4 + Acceptor (R11580, EC 2.1.1.272). Catalysed by precorrin-3B C17-methyltransferase / cobalt-factor III methyltransferase: cobJ (AL524_12335).
Step 6: Cobalt-precorrin 4 => Cobalt-precorrin 5A. Cobalt-precorrin 4 + S-Adenosyl-L-methionine <=> Cobalt-precorrin 5A + S-Adenosyl-L-homocysteine (R05810, EC 2.1.1.271). Catalysed by precorrin-4/cobalt-precorrin-4 C11-methyltransferase: cbiF (AL524_12325).
Step 7: Cobalt-precorrin 5A => Cobalt-precorrin 5B. Cobalt-precorrin 5A + H2O <=> Cobalt-precorrin 5B + Acetaldehyde (R07772, EC 3.7.1.12). Catalysed by cobalt-precorrin 5A hydrolase: cbiG (AL524_12330).
Step 8: Cobalt-precorrin 5B => Cobalt-precorrin 6. Cobalt-precorrin 5B + S-Adenosyl-L-methionine <=> Cobalt-precorrin 6 + S-Adenosyl-L-homocysteine (R07773, EC 2.1.1.195). Catalysed by cobalt-precorrin-5B (C1)-methyltransferase: cbiD (AL524_12310).
Step 9: Cobalt-precorrin 6 => Cobalt-dihydro-precorrin 6. Cobalt-precorrin 6 + NADH + H+ <=> Cobalt-dihydro-precorrin 6 + NAD+ (R05812, EC 1.3.1.106). Catalysed by precorrin-6A/cobalt-precorrin-6A reductase: AL524_12340.
Step 10: Cobalt-dihydro-precorrin 6 => Cobalt-precorrin 7. Cobalt-dihydro-precorrin 6 + S-Adenosyl-L-methionine <=> Cobalt-precorrin 7 + S-Adenosyl-L-homocysteine + CO2 (R07774, EC 2.1.1.196). Catalysed by cobalt-precorrin-6B (C15)-methyltransferase: AL524_12320.
Step 11: Cobalt-precorrin 7 => Cobalt-precorrin 8. Cobalt-precorrin 7 + S-Adenosyl-L-methionine <=> Cobalt-precorrin 8 + S-Adenosyl-L-homocysteine (R07775, EC 2.1.1.289). Catalysed by cobalt-precorrin-7 (C5)-methyltransferase: AL524_12315.
Step 12: Cobalt-precorrin 8 <=> Cobyrinate (R05814, EC 5.4.99.60). Catalysed by precorrin-8X/cobalt-precorrin-8 methylmutase: AL524_12305.
Step 13: Cobyrinate => Cob(II)yrinate a,c diamide. Cobyrinate + 2 L-Glutamine + 2 ATP + 2 H2O <=> Cob(II)yrinate a,c diamide + 2 L-Glutamate + 2 ADP + 2 Orthophosphate (R05815, EC 6.3.5.11). Catalysed by cobyrinic acid a,c-diamide synthase: AL524_12295.

Cobalamin biosynthesis, aerobic, uroporphyrinogen III => precorrin 2 => cobyrinate a,c-diamide (module M00925, partly present):
Step 1: Uroporphyrinogen III => Precorrin 2. Reaction R03194 (cobA, AL524_03495), as in step 6 of module M00846.
Step 2: Precorrin 2 => Precorrin 3A. S-Adenosyl-L-methionine + Precorrin 2 <=> S-Adenosyl-L-homocysteine + Precorrin 3A + H+ (R03948, EC 2.1.1.130). Catalysed by precorrin-2/cobalt-factor-2 C20-methyltransferase: AL524_12355.
Step 3: Precorrin 3A => Precorrin 3B. Reaction R05217.
Step 4: Precorrin 3B => Precorrin 4. S-Adenosyl-L-methionine + Precorrin 3B <=> S-Adenosyl-L-homocysteine + Precorrin 4 (R05180, EC 2.1.1.131). Catalysed by precorrin-3B C17-methyltransferase / cobalt-factor III methyltransferase: cobJ.
Step 5: Precorrin 4 => Precorrin 5. S-Adenosyl-L-methionine + Precorrin 4 <=> S-Adenosyl-L-homocysteine + Precorrin 5 (R05181, EC 2.1.1.133). Catalysed by precorrin-4/cobalt-precorrin-4 C11-methyltransferase: cbiF.
Step 6: Precorrin 5 => Precorrin 6X. Reaction R05219.
Step 7: Precorrin 6X => Precorrin 6Y. Precorrin 6Y + NADP+ <=> Precorrin 6X + NADPH + H+ (R05150, EC 1.3.1.54). Catalysed by precorrin-6A/cobalt-precorrin-6A reductase: AL524_12340.
Step 8: Precorrin 6Y => Precorrin 8X. Reaction R05149.
Step 9: Precorrin 8X <=> Hydrogenobyrinate (R05177, EC 5.4.99.61). Catalysed by precorrin-8X/cobalt-precorrin-8 methylmutase: AL524_12305.
Step 10: Hydrogenobyrinate => Hydrogenobyrinate a,c diamide. Hydrogenobyrinate + 2 L-Glutamine + 2 ATP + 2 H2O <=> Hydrogenobyrinate a,c diamide + 2 Orthophosphate + 2 L-Glutamate + 2 ADP (R05224, EC 6.3.5.9). Catalysed by cobyrinic acid a,c-diamide synthase: AL524_12295.
Step 11: Hydrogenobyrinate a,c diamide => Cob(II)yrinate a,c diamide. Reaction R05227.

Further reactions:
- Coproporphyrin III => Fe-coproporphyrin III. Fe-coproporphyrin III + 2 H+ <=> Coproporphyrin III + Fe2+ (R11329, EC 4.99.1.9). Catalysed by protoporphyrin/coproporphyrin ferrochelatase: AL524_20510.
- Cob(I)yrinate a,c diamide => Adenosyl cobyrinate a,c diamide. Cob(I)yrinate a,c diamide + ATP <=> Adenosyl cobyrinate a,c diamide + Triphosphate (R05220, EC 2.5.1.17). Catalysed by cob(I)alamin adenosyltransferase: cobO.
- Uroporphyrinogen I => Coproporphyrinogen I. Uroporphyrinogen I <=> Coproporphyrinogen I + 4 CO2 (R04972, EC 4.1.1.37). Catalysed by uroporphyrinogen decarboxylase: AL524_04775.
- Fe2+ => Fe3+. Oxygen + 4 Fe2+ + 4 H+ <=> 4 Fe3+ + 2 H2O (R00078, EC 1.16.3.1). Catalysed by bacterioferritin: AL524_00885.
- Heme => Heme O. Heme + H2O + trans,trans-Farnesyl diphosphate <=> Heme O + Diphosphate (R07411, EC 2.5.1.141). Catalysed by heme o synthase: AL524_20765.
- Cob(I)alamin => Cobamide coenzyme. ATP + Cob(I)alamin <=> Triphosphate + Cobamide coenzyme (R01492, EC 2.5.1.154, 2.5.1.17). Catalysed by ethanolamine utilization cobalamin adenosyltransferase: AL524_09815; cob(I)alamin adenosyltransferase: cobO.
- L-Threonine => L-Threonine O-3-phosphate. L-Threonine + ATP <=> L-Threonine O-3-phosphate + ADP (R06531, EC 2.7.1.177). Catalysed by L-threonine kinase: AL524_12180.
- L-Threonine O-3-phosphate => D-1-Aminopropan-2-ol O-phosphate. L-Threonine O-3-phosphate <=> D-1-Aminopropan-2-ol O-phosphate + CO2 (R06530, EC 4.1.1.81). Catalysed by threonine-phosphate decarboxylase: AL524_19445.
- Cobinamide => Adenosyl cobinamide. ATP + Cobinamide <=> Triphosphate + Adenosyl cobinamide (R07268, EC 2.5.1.17). Catalysed by cob(I)alamin adenosyltransferase: cobO.

Modules complete in this genome:
- Heme biosynthesis, plants and bacteria, glutamate => heme (M00121)
- Cobalamin biosynthesis, cobyrinate a,c-diamide => cobalamin (M00122)
- Siroheme biosynthesis, glutamyl-tRNA => siroheme (M00846)
